Lactobacillus kunkeei strain MP2 (Tjmoutinho/Lactobacillus): Reactions with no subsystem (part 1 of 2)
Organism: Apilactobacillus kunkeei
246 reactions and 167 genes.

- H2O + N-Acyl-L-aspartate <-> L-Aspartate + Carboxylic acid in the cytosol. N-Acyl-L-aspartate amidohydrolase (EC 3.5.1.15), encoded by 148814_._5_._peg_._961.
- H2O + gly-asp-L <-> Glycine + L-Aspartate in the cytosol. aminopeptidase (EC 3.4.13.18), encoded by 148814_._5_._peg_._1327.
- H2O + Gly-Phe <-> Glycine + L-Phenylalanine in the cytosol. Gly-Phe aminopeptidase (EC 3.4.11.2), encoded by 148814_._5_._peg_._1327.
- H2O + L-alanylglycine <-> Glycine + L-Alanine in the cytosol. aminopeptidase (EC 3.4.13.18), encoded by 148814_._5_._peg_._1327.
- H2O + Gly-Tyr <-> Glycine + L-Tyrosine in the cytosol. Gly-Try aminopeptidase (EC 3.4.11.2), encoded by 148814_._5_._peg_._1327.
- H2O + Gly-Gln <-> Glycine + L-Glutamine in the cytosol. aminopeptidase (EC 3.4.13.18), encoded by 148814_._5_._peg_._1327.
- H2O + Gly-Cys <-> Glycine + L-Cysteine in the cytosol. Gly-Cys aminopeptidase (EC 3.4.11.2), encoded by 148814_._5_._peg_._1327.
- H2O + gly-glu-L <-> L-Glutamate + Glycine in the cytosol. methionyl aminopeptidase, encoded by 148814_._5_._peg_._1327.
- ATP + L-Glutamate + 10-Formyltetrahydrofolate -> ADP + Phosphate + H+ + 10-Formyl-THF-L-glutamate in the cytosol. 10-Formyltetrahydrofolate:L-glutamate ligase (ADP-forming) (EC 6.3.2.12, 6.3.2.17), encoded by 148814_._5_._peg_._1006 and 148814_._5_._peg_._1006.
- H2O + ala-L-glu-L <-> L-Glutamate + L-Alanine in the cytosol. methionyl aminopeptidase, encoded by 148814_._5_._peg_._1327.
- 2-Oxoglutarate + 4-Hydroxy-L-glutamate <-> L-Glutamate + 4-Hydroxy-2-oxoglutarate in the cytosol. 4-Hydroxy-L-glutamate:2-oxoglutarate aminotransferase (EC 2.6.1.23), encoded by 148814_._5_._peg_._1355 or 148814_._5_._peg_._70.
- ATP + L-Glutamate + H+ <-> ADP + L-Glutamyl 1-phosphate in the cytosol. ATP:L-glutamate 1-phosphotransferase (EC 2.7.2.13), encoded by 148814_._5_._peg_._928.
- 41.2914 ATP + 0.00793966 NAD + 0.00793966 NADP + 0.00793966 CoA + 0.00793966 FAD + 0.00793966 Pyridoxal phosphate + 0.00793966 S-Adenosyl-L-methionine + 0.261005 L-Glutamate + 0.00793966 Heme + 0.00793966 Mn2+ + 0.409331 Glycine + 0.00793966 Zn2+ + 0.267561 L-Alanine + 0.0424026 GTP + 0.323695 L-Lysine + 0.148326 L-Aspartate + 0.00793966 GSH + 0.00793966 Sulfate + 0.193398 L-Arginine + 0.0261242 CTP + 0.261005 L-Glutamine + 0.216753 L-Serine + 0.00793966 TPP + 0.00793966 Cu2+ + 0.113498 L-Methionine + 0.0282247 UTP + 0.00793966 Ca2+ + 0.0544956 L-Tryptophan + 0.176189 L-Phenylalanine + 41.257 H+ + 0.11104 L-Tyrosine + 0.056954 L-Cysteine + 0.00793966 Tetrahydrofolate + 0.00793966 Cl- + 0.34746 L-Leucine + 0.0170132 dATP + 0.00793966 Putrescine + 0.0819482 L-Histidine + 0.161028 L-Proline + 0.148326 L-Asparagine + 0.00793966 Co2+ + 0.307716 L-Valine + 0.186842 L-Threonine + 0.00793966 Calomide + 0.00793966 10-Formyltetrahydrofolate + 0.00793966 K+ + 0.00793966 Riboflavin + 0.00986389 dGTP + 0.00793966 Mg + 0.00793966 Spermidine + 0.270429 L-Isoleucine + 0.00793966 5-Methyltetrahydrofolate + 0.00986389 dCTP + 0.0170132 TTP + 0.00793966 Siroheme + 0.00180606 Bactoprenyl diphosphate + 0.00793966 Fe2+ + 0.00793966 fe3 + 0.00180606 tcam + 0.00793966 ACP + 0.00793966 2-Demethylmenaquinone 8 + 0.00793966 Menaquinone 8 + 0.00858713 phosphatidylethanolamine dioctadecanoyl + 0.00858713 Phosphatidylglycerol dioctadecanoyl + 0.00793966 Ubiquinone-8 + 0.00180606 Peptidoglycan polymer (n subunits) + 0.00180606 glycerol teichoic acid (n=45), linked, unsubstituted + 0.00180606 glycerol teichoic acid (n=45), linked, D-ala substituted + 0.00180606 glycerol teichoic acid (n=45), linked, glucose substituted + 0.00858713 Diisoheptadecanoylphosphatidylethanolamine + 0.00858713 Dianteisoheptadecanoylphosphatidylethanolamine + 0.00858713 Diisoheptadecanoylphosphatidylglycerol + 0.00858713 Dianteisoheptadecanoylphosphatidylglycerol + 0.00180606 Stearoyllipoteichoic acid (n=24), linked, unsubstituted + 0.00180606 Isoheptadecanoyllipoteichoic acid (n=24), linked, unsubstituted + 0.00180606 Anteisoheptadecanoyllipoteichoic acid (n=24), linked, unsubstituted + 0.00180606 Stearoyllipoteichoic acid (n=24), linked, glucose substituted + 0.00180606 Isoheptadecanoyllipoteichoic acid (n=24), linked, glucose substituted + 0.00180606 Anteisoheptadecanoyllipoteichoic acid (n=24), linked, glucose substituted + 0.00180606 Stearoyllipoteichoic acid (n=24), linked, N-acetyl-D-glucosamine + 0.00180606 Isoheptadecanoyllipoteichoic acid (n=24), linked, N-acetyl-D-glucosamine + 0.00180606 Anteisoheptadecanoyllipoteichoic acid (n=24), linked, N-acetyl-D-glucosamine + 0.00180606 Stearoyllipoteichoic acid (n=24), linked, D-alanine substituted + 0.00180606 Isoheptadecanoyllipoteichoic acid (n=24), linked, D-alanine substituted + 0.00180606 Anteisoheptadecanoyllipoteichoic acid (n=24), linked, D-alanine substituted + 0.00858713 Stearoylcardiolipin (B. subtilis) + 0.00858713 Isoheptadecanoylcardiolipin (B. subtilis) + 0.00858713 Anteisoheptadecanoylcardiolipin (B. subtilis) + Protein biosynthesis + DNA replication + RNA transcription -> 45.354 H2O + 41.257 ADP + 41.2491 Phosphate + 0.1849 PPi + 0.00793966 Dimethylbenzimidazole + 0.00793966 Cobinamide + Biomass + 0.00793966 apo-ACP + 0.00722423 Peptidoglycan polymer (n-1 subunits) in the cytosol. GramPositiveBiomass auto biomass, no gene assigned.
- Prenol-45n teichoic acid-glucose substituted + Peptidoglycan polymer (n-1 subunits) <-> H+ + Undecaprenylphosphate + glycerol teichoic acid (n=45), linked, glucose substituted in the cytosol. Teichoic acid (glucose substituted) export (EC 3.6.3.40), encoded by 148814_._5_._peg_._140 and 148814_._5_._peg_._948.
- Prenol-45n teichoic acid + Peptidoglycan polymer (n-1 subunits) <-> H+ + Undecaprenylphosphate + glycerol teichoic acid (n=45), linked, unsubstituted in the cytosol. Teichoic acid (unsubstituted) export (EC 3.6.3.40), encoded by 148814_._5_._peg_._140 and 148814_._5_._peg_._948.
- Prenol-45n teichoic acid-alanine substituted + Peptidoglycan polymer (n-1 subunits) <-> H+ + Undecaprenylphosphate + glycerol teichoic acid (n=45), linked, D-ala substituted in the cytosol. Teichoic acid (D-alanine substituted) export (EC 3.6.3.40), encoded by 148814_._5_._peg_._140 and 148814_._5_._peg_._948.
- Undecaprenyl-diphospho-N-acetylmuramoyl--N-acetylglucosamine-L-ala-D-glu-meso-2-6-diaminopimeloyl-D-ala-D-ala + Peptidoglycan polymer (n-1 subunits) <-> Bactoprenyl diphosphate + Peptidoglycan polymer (n subunits) in the cytosol. Peptidoglycan subunit synthesis, encoded by 148814_._5_._peg_._428 or 148814_._5_._peg_._496.
- H2O + ala-L-Thr-L <-> L-Alanine + L-Threonine in the cytosol. methionyl aminopeptidase, encoded by 148814_._5_._peg_._1327.
- H2O + Ala-Gln <-> L-Alanine + L-Glutamine in the cytosol. aminopeptidase (EC 3.4.13.18), encoded by 148814_._5_._peg_._1327.
- H2O + ala-L-asp-L <-> L-Alanine + L-Aspartate in the cytosol. aminopeptidase (EC 3.4.13.18), encoded by 148814_._5_._peg_._1327.
- H2O + Ala-His <-> L-Alanine + L-Histidine in the cytosol. aminopeptidase (EC 3.4.13.18), encoded by 148814_._5_._peg_._1327.
- H2O + H+ + met-L-ala-L <-> L-Alanine + L-Methionine in the cytosol. methionyl aminopeptidase, encoded by 148814_._5_._peg_._1327.
- H2O + Gly-Met <-> Glycine + L-Methionine in the cytosol. aminopeptidase (EC 3.4.13.18), encoded by 148814_._5_._peg_._1327.
- H2O + Gly-Leu <-> Glycine + L-Leucine in the cytosol. Gly-Leu aminopeptidase (EC 3.4.11.2), encoded by 148814_._5_._peg_._1327.
- H2O + gly-asn-L <-> Glycine + L-Asparagine in the cytosol. methionyl aminopeptidase, encoded by 148814_._5_._peg_._1327.
- ATP + L-Tyrosine + L-Cysteine + 1-deoxy-D-xylulose5-phosphate -> H2O + CO2 + PPi + AMP + L-Alanine + 2 H+ + 4-Methyl-5--2-phosphoethyl-thiazole + 4-Hydroxy-benzylalcohol in the cytosol. thiazole phosphate synthesis, encoded by 148814_._5_._peg_._819.
- H2O + O-Acylcarnitine <-> Carboxylic acid + H+ + Carnitine in the cytosol. O-Acylcarnitine acylhydrolase (EC 3.1.1.28), encoded by 148814_._5_._peg_._1361.
- 24 CDPglycerol + Diglucosyl-1,2 diisohexadecanoylglycerol <-> 24 CMP + 24 H+ + Isohexadecanoyllipoteichoic acid (n=24), linked, unsubstituted in the cytosol. isohexadecanoyl-lipoteichoic acid synthesis (n=24), linked, unsubstituted (EC 2.7.8.12), encoded by 148814_._5_._peg_._141.
- 24 UDP-glucose + Isohexadecanoyllipoteichoic acid (n=24), linked, unsubstituted <-> 24 UDP + Isohexadecanoyllipoteichoic acid (n=24), linked, glucose substituted in the cytosol. isohexadecanoyl-lipoteichoic acid synthesis (n=24), linked, glucose substituted (EC 2.4.1.52), encoded by 148814_._5_._peg_._1072 or 148814_._5_._peg_._573 or 148814_._5_._peg_._574.
- CoA + Myristoyl-ACP <-> Myristoyl-CoA + ACP in the cytosol. [Acyl-carrier-protein] acetyltransferase, encoded by 148814_._5_._peg_._1187.
- CoA + H+ + Octodecanoyl-ACP <-> strcoa + ACP in the cytosol. stearyl-ACP:[acyl-carrier-protein] transferase (EC 2.3.1.3), encoded by 148814_._5_._peg_._1187.
- CoA + 2 H+ + 13-methyl-tetra-decanoyl-ACP <-> fa3coa + ACP in the cytosol. 13-methyl-tetra-decanoyl-ACP:[acyl-carrier-protein] transferase (EC 2.3.1.0), encoded by 148814_._5_._peg_._1187.
- 2-Methylbutyryl-CoA + ACP <-> CoA + H+ + 2-methylbutyryl-ACP in the cytosol. 2-methylbutanoyl-CoA:[acyl-carrier-protein] transferase (EC 2.3.1.0), encoded by 148814_._5_._peg_._1187.
- Malonyl-acyl-carrierprotein- + 2-methylbutyryl-ACP -> CO2 + ACP + 4-methyl-3-oxo-hexanoyl-ACP in the cytosol. 4-methyl-3-oxo-hexanoyl-ACP:malonyl-[acyl-carrier-protein] C-acyltransferase (decarboxylating) (EC 2.3.1.0), encoded by 148814_._5_._peg_._1185 and 148814_._5_._peg_._1197.
- Isobutyryl-CoA + ACP <-> CoA + H+ + isobutyryl-ACP in the cytosol. 2-methylpropionyl-CoA:[acyl-carrier-protein] transferase (EC 2.3.1.0), encoded by 148814_._5_._peg_._1187.
- Malonyl-acyl-carrierprotein- + isobutyryl-ACP -> CO2 + ACP + 4-methyl-3-oxo-pentanoyl-ACP in the cytosol. 2-methylpropionyl-ACP:malonyl-[acyl-carrier-protein] C-acyltransferase (decarboxylating) (EC 2.3.1.0), encoded by 148814_._5_._peg_._1185 and 148814_._5_._peg_._1197.
- CoA + 2 H+ + 14-methyl-hexa-decanoyl-ACP <-> fa12coa + ACP in the cytosol. 14-methyl-hexa-decanoyl-ACP:[acyl-carrier-protein] transferase (EC 2.3.1.0), encoded by 148814_._5_._peg_._1187.
- fa12coa + 1-anteisoheptadecanoyl-sn-glycerol 3-phosphate -> CoA + H+ + 1,2-dianteisoheptadecanoyl-sn-glycerol 3-phosphate in the cytosol. anteisoheptadecanoyl-1-acylglycerol-3-phosphate O-acyltransferase (EC 2.3.1.51), no gene assigned.
- CTP + 1,2-dianteisoheptadecanoyl-sn-glycerol 3-phosphate <-> PPi + H+ + CDP-1,2-dianteisoheptadecanoylglycerol in the cytosol. anteisoheptadecanoyl-phosphatidate cytidylyltransferase (EC 2.7.7.41), encoded by 148814_._5_._peg_._761.
- Glycerol-3-phosphate + CDP-1,2-dianteisoheptadecanoylglycerol <-> CMP + Dianteisoheptadecanoylphosphatidylglycerophosphate in the cytosol. anteisoheptadecanoyl-CDPdiacylglycerol:sn-glycerol-3-phosphate 3-phosphatidyltransferase (EC 2.7.8.5), encoded by 148814_._5_._peg_._1018.
- H2O + Dianteisoheptadecanoylphosphatidylglycerophosphate -> Phosphate + H+ + Dianteisoheptadecanoylphosphatidylglycerol in the cytosol. anteisoheptadecanoyl-Phosphatidylglycerophosphate phosphohydrolase (EC 3.1.3.27), no gene assigned.
- 2 Dianteisoheptadecanoylphosphatidylglycerol -> Glycerol + Anteisoheptadecanoylcardiolipin (B. subtilis) in the cytosol. anteisoheptadecanoyl-cardiolipin synthase, no gene assigned.
- H2O + Glycerophosphoglycerol <-> H+ + Glycerol-3-phosphate + Glycerol in the cytosol. Glycerophosphodiester phosphodiesterase (Glycerophosphoglycerol) (EC 3.1.4.46), encoded by 148814_._5_._peg_._564.
- Glycerol-3-phosphate + CDP-1,2-diisopentadecanoylglycerol <-> CMP + Diisopentadecanoylphosphatidylglycerophosphate in the cytosol. isopentadecanoyl-CDPdiacylglycerol:sn-glycerol-3-phosphate 3-phosphatidyltransferase (EC 2.7.8.5), encoded by 148814_._5_._peg_._1018.
- Glycerol-3-phosphate + CDP-1,2-dianteisopentadecanoylglycerol <-> CMP + Dianteisopentadecanoylphosphatidylglycerophosphate in the cytosol. anteisopentadecanoyl-CDPdiacylglycerol:sn-glycerol-3-phosphate 3-phosphatidyltransferase (EC 2.7.8.5), encoded by 148814_._5_._peg_._1018.
- Glycerol-3-phosphate + CDP-1,2-dihexadecanoylglycerol <-> CMP + Phosphatidylglycerophosphate dihexadecanoyl in the cytosol. Phosphatidylglycerol synthase (n-C16:0) (EC 2.7.8.5), encoded by 148814_._5_._peg_._1018.
- Glycerol-3-phosphate + CDP-1,2-dioctadec-11-enoylglycerol <-> CMP + Phosphatidylglycerophosphate dioctadec-11-enoyl in the cytosol. Phosphatidylglycerol synthase (n-C18:1) (EC 2.7.8.5), encoded by 148814_._5_._peg_._1018.
- Glycerol-3-phosphate + CDP-1,2-diisohexadecanoylglycerol <-> CMP + Diisohexadecanoylphosphatidylglycerophosphate in the cytosol. isohexadecanoyl-CDPdiacylglycerol:sn-glycerol-3-phosphate 3-phosphatidyltransferase (EC 2.7.8.5), encoded by 148814_._5_._peg_._1018.
- Glycerol-3-phosphate + CDP-1,2-dioctadecanoylglycerol <-> CMP + Phosphatidylglycerophosphate dioctadecanoyl in the cytosol. Phosphatidylglycerol synthase (n-C18:0) (EC 2.7.8.5), encoded by 148814_._5_._peg_._1018.
- Glycerol-3-phosphate + CDP-1,2-ditetradec-7-enoylglycerol <-> CMP + Phosphatidylglycerophosphate ditetradec-7-enoyl in the cytosol. Phosphatidylglycerol synthase (n-C14:1) (EC 2.7.8.5), encoded by 148814_._5_._peg_._1018.
- Glycerol-3-phosphate + CDP-1,2-ditetradecanoylglycerol <-> CMP + Phosphatidylglycerophosphate ditetradecanoyl in the cytosol. Phosphatidylglycerol synthase (n-C14:0) (EC 2.7.8.5), encoded by 148814_._5_._peg_._1018.
- Glycerol-3-phosphate + CDP-1,2-diisoheptadecanoylglycerol <-> CMP + Diisoheptadecanoylphosphatidylglycerophosphate in the cytosol. isoheptadecanoyl-CDPdiacylglycerol:sn-glycerol-3-phosphate 3-phosphatidyltransferase (EC 2.7.8.5), encoded by 148814_._5_._peg_._1018.
- H2O + Diisoheptadecanoylphosphatidylglycerophosphate -> Phosphate + H+ + Diisoheptadecanoylphosphatidylglycerol in the cytosol. isoheptadecanoyl-Phosphatidylglycerophosphate phosphohydrolase (EC 3.1.3.27), no gene assigned.
- 2 Diisoheptadecanoylphosphatidylglycerol -> Glycerol + Isoheptadecanoylcardiolipin (B. subtilis) in the cytosol. isoheptadecanoyl-cardiolipin synthase, no gene assigned.
- Glycerol-3-phosphate + CDP-1,2-diisotetradecanoylglycerol <-> CMP + Diisotetradecanoylphosphatidylglycerophosphate in the cytosol. isotetradecanoyl-CDPdiacylglycerol:sn-glycerol-3-phosphate 3-phosphatidyltransferase (EC 2.7.8.5), encoded by 148814_._5_._peg_._1018.
- Glycerol-3-phosphate + CDP-1,2-didodecanoylglycerol <-> CMP + Phosphatidylglycerophosphate didodecanoyl in the cytosol. Phosphatidylglycerol synthase (n-C12:0) (EC 2.7.8.5), encoded by 148814_._5_._peg_._1018.
- Glycerol-3-phosphate + CDP-1,2-dihexadec-9-enoylglycerol <-> CMP + Phosphatidylglycerophosphate dihexadec-9-enoyl in the cytosol. Phosphatidylglycerol synthase (n-C16:1) (EC 2.7.8.5), encoded by 148814_._5_._peg_._1018.
- Glycerol-3-phosphate + fa12coa -> CoA + 1-anteisoheptadecanoyl-sn-glycerol 3-phosphate in the cytosol. anteisoheptadecanoyl-glycerol-3-phosphate O-acyltransferase (EC 2.3.1.15), no gene assigned.
- 2 H+ + Glycerol-3-phosphate + ocdca -> H2O + 2-octadecanoyl-sn-glycerol 3-phosphate in the cytosol. Lysophospholipase L2 (2-acylglycerophosphotidate, n-C18:0) (EC 3.1.1.5), no gene assigned.
- H+ + ocdca + 2-octadecanoyl-sn-glycerol 3-phosphate -> H2O + 1,2-dioctadecanoyl-sn-glycerol 3-phosphate in the cytosol. Phospholipase A1 (phosphatidate, n-C18:0) (periplasm) (EC 3.1.1.32), no gene assigned.
- CTP + 1,2-dioctadecanoyl-sn-glycerol 3-phosphate <-> PPi + H+ + CDP-1,2-dioctadecanoylglycerol in the cytosol. CDP-diacylglycerol synthetase (n-C18:0) (EC 2.7.7.41), encoded by 148814_._5_._peg_._761.
- H2O + 1,2-dioctadecanoyl-sn-glycerol 3-phosphate -> Phosphate + H+ + 1,2-Diacyl-sn-glycerol dioctadecanoyl in the cytosol. Phosphatidate phosphatase (n-C18:0) (EC 3.1.3.4), no gene assigned.
- UDP-glucose + 1,2-Diacyl-sn-glycerol dioctadecanoyl -> UDP + Monoglucosyl-1,2 distearoylglycerol in the cytosol. stearoyl-UDP-glucosyltransferase (monoglucosyl), no gene assigned.
- UDP-glucose + Monoglucosyl-1,2 distearoylglycerol -> UDP + Diglucosyl-1,2 distearoylglycerol in the cytosol. stearoyl-UDP-glucosyltransferase (diglucosyl), no gene assigned.
- 24 CDPglycerol + Diglucosyl-1,2 distearoylglycerol <-> 24 CMP + 24 H+ + Stearoyllipoteichoic acid (n=24), linked, unsubstituted in the cytosol. stearoyl-lipoteichoic acid synthesis (n=24), linked, unsubstituted (EC 2.7.8.12), encoded by 148814_._5_._peg_._141.
- 24 UDP-glucose + Stearoyllipoteichoic acid (n=24), linked, unsubstituted <-> 24 UDP + Stearoyllipoteichoic acid (n=24), linked, glucose substituted in the cytosol. stearoyl-lipoteichoic acid synthesis (n=24), linked, glucose substituted (EC 2.4.1.52), encoded by 148814_._5_._peg_._1072 or 148814_._5_._peg_._573 or 148814_._5_._peg_._574.
- 24 UDP-N-acetylglucosamine + Stearoyllipoteichoic acid (n=24), linked, unsubstituted -> 24 UDP + Stearoyllipoteichoic acid (n=24), linked, N-acetyl-D-glucosamine in the cytosol. stearoyl-lipoteichoic acid synthesis (n=24), linked, N-acetylglucosamine substituted (EC 2.7.8.-), no gene assigned.
- 24 ATP + 24 D-Alanine + Stearoyllipoteichoic acid (n=24), linked, unsubstituted -> 24 PPi + 24 AMP + 48 H+ + Stearoyllipoteichoic acid (n=24), linked, D-alanine substituted in the cytosol. stearoyl-lipoteichoic acid synthesis (n=24), unlinked, D-alanine substituted, no gene assigned.
- Glycerol-3-phosphate + fa11coa -> CoA + 1-isoheptadecanoyl-sn-glycerol 3-phosphate in the cytosol. isoheptadecanoyl-glycerol-3-phosphate O-acyltransferase (EC 2.3.1.15), no gene assigned.
- fa11coa + 1-isoheptadecanoyl-sn-glycerol 3-phosphate -> CoA + H+ + 1,2-diisoheptadecanoyl-sn-glycerol 3-phosphate in the cytosol. isoheptadecanoyl-1-acylglycerol-3-phosphate O-acyltransferase (EC 2.3.1.51), no gene assigned.
- CTP + 1,2-diisoheptadecanoyl-sn-glycerol 3-phosphate <-> PPi + H+ + CDP-1,2-diisoheptadecanoylglycerol in the cytosol. isoheptadecanoyl-phosphatidate cytidylyltransferase (EC 2.7.7.41), encoded by 148814_._5_._peg_._761.
- L-Serine + CDP-1,2-diisoheptadecanoylglycerol -> CMP + 2 H+ + Diisoheptadecanoylphosphatidylserine in the cytosol. isoheptadecanoyl-CDPdiacylglycerol-serine O-phosphatidyltransferase (EC 2.7.8.8), no gene assigned.
- 2 H+ + Diisoheptadecanoylphosphatidylserine -> CO2 + Diisoheptadecanoylphosphatidylethanolamine in the cytosol. isoheptadecanoyl-phosphatidylserine decarboxylase (EC 4.1.1.65), no gene assigned.
- H2O + 1,2-diisoheptadecanoyl-sn-glycerol 3-phosphate -> Phosphate + H+ + 1,2-Diisoheptadecanoyl-sn-glycerol in the cytosol. isoheptadecanoyl-phosphatidic acid phosphatase (EC 3.1.3.4), no gene assigned.
- UDP-glucose + 1,2-Diisoheptadecanoyl-sn-glycerol -> UDP + Monoglucosyl-1,2 diisoheptadecanoylglycerol in the cytosol. isoheptadecanoyl-UDP-glucosyltransferase (monoglucosyl), no gene assigned.
- UDP-glucose + Monoglucosyl-1,2 diisoheptadecanoylglycerol -> UDP + Diglucosyl-1,2 diisoheptadecanoylglycerol in the cytosol. isoheptadecanoyl-UDP-glucosyltransferase (diglucosyl), no gene assigned.
- 24 CDPglycerol + Diglucosyl-1,2 diisoheptadecanoylglycerol <-> 24 CMP + 24 H+ + Isoheptadecanoyllipoteichoic acid (n=24), linked, unsubstituted in the cytosol. isoheptadecanoyl-lipoteichoic acid synthesis (n=24), linked, unsubstituted (EC 2.7.8.12), encoded by 148814_._5_._peg_._141.
- 24 UDP-glucose + Isoheptadecanoyllipoteichoic acid (n=24), linked, unsubstituted <-> 24 UDP + Isoheptadecanoyllipoteichoic acid (n=24), linked, glucose substituted in the cytosol. isoheptadecanoyl-lipoteichoic acid synthesis (n=24), linked, glucose substituted (EC 2.4.1.52), encoded by 148814_._5_._peg_._1072 or 148814_._5_._peg_._573 or 148814_._5_._peg_._574.
- 24 UDP-N-acetylglucosamine + Isoheptadecanoyllipoteichoic acid (n=24), linked, unsubstituted -> 24 UDP + Isoheptadecanoyllipoteichoic acid (n=24), linked, N-acetyl-D-glucosamine in the cytosol. isoheptadecanoyl-lipoteichoic acid synthesis (n=24), linked, N-acetylglucosamine substituted (EC 2.7.8.-), no gene assigned.
- 24 ATP + 24 D-Alanine + Isoheptadecanoyllipoteichoic acid (n=24), linked, unsubstituted -> 24 PPi + 24 AMP + 48 H+ + Isoheptadecanoyllipoteichoic acid (n=24), linked, D-alanine substituted in the cytosol. isoheptadecanoyl-lipoteichoic acid synthesis (n=24), unlinked, D-alanine substituted, no gene assigned.
- L-Serine + CDP-1,2-dianteisoheptadecanoylglycerol -> CMP + 2 H+ + Dianteisoheptadecanoylphosphatidylserine in the cytosol. anteisoheptadecanoyl-CDPdiacylglycerol-serine O-phosphatidyltransferase (EC 2.7.8.8), no gene assigned.
- 2 H+ + Dianteisoheptadecanoylphosphatidylserine -> CO2 + Dianteisoheptadecanoylphosphatidylethanolamine in the cytosol. anteisoheptadecanoyl-phosphatidylserine decarboxylase (EC 4.1.1.65), no gene assigned.
- H2O + 1,2-dianteisoheptadecanoyl-sn-glycerol 3-phosphate -> Phosphate + H+ + 1,2-Dianteisoheptadecanoyl-sn-glycerol in the cytosol. anteisoheptadecanoyl-phosphatidic acid phosphatase (EC 3.1.3.4), no gene assigned.
- UDP-glucose + 1,2-Dianteisoheptadecanoyl-sn-glycerol -> UDP + Monoglucosyl-1,2 dianteisoheptadecanoylglycerol in the cytosol. anteisoheptadecanoyl-UDP-glucosyltransferase (monoglucosyl), no gene assigned.
- UDP-glucose + Monoglucosyl-1,2 dianteisoheptadecanoylglycerol -> UDP + Diglucosyl-1,2 dianteisoheptadecanoylglycerol in the cytosol. anteisoheptadecanoyl-UDP-glucosyltransferase (diglucosyl), no gene assigned.
- 24 CDPglycerol + Diglucosyl-1,2 dianteisoheptadecanoylglycerol <-> 24 CMP + 24 H+ + Anteisoheptadecanoyllipoteichoic acid (n=24), linked, unsubstituted in the cytosol. anteisoheptadecanoyl-lipoteichoic acid synthesis (n=24), linked, unsubstituted (EC 2.7.8.12), encoded by 148814_._5_._peg_._141.
- 24 UDP-glucose + Anteisoheptadecanoyllipoteichoic acid (n=24), linked, unsubstituted <-> 24 UDP + Anteisoheptadecanoyllipoteichoic acid (n=24), linked, glucose substituted in the cytosol. anteisoheptadecanoyl-lipoteichoic acid synthesis (n=24), linked, glucose substituted (EC 2.4.1.52), encoded by 148814_._5_._peg_._1072 or 148814_._5_._peg_._573 or 148814_._5_._peg_._574.
- 24 ATP + 24 D-Alanine + Anteisoheptadecanoyllipoteichoic acid (n=24), linked, unsubstituted -> 24 PPi + 24 AMP + 48 H+ + Anteisoheptadecanoyllipoteichoic acid (n=24), linked, D-alanine substituted in the cytosol. anteisoheptadecanoyl-lipoteichoic acid synthesis (n=24), unlinked, D-alanine substituted, no gene assigned.
- 24 UDP-N-acetylglucosamine + Anteisoheptadecanoyllipoteichoic acid (n=24), linked, unsubstituted -> 24 UDP + Anteisoheptadecanoyllipoteichoic acid (n=24), linked, N-acetyl-D-glucosamine in the cytosol. anteisoheptadecanoyl-lipoteichoic acid synthesis (n=24), linked, N-acetylglucosamine substituted (EC 2.7.8.-), no gene assigned.
- CoA + 2 H+ + 12-methyl-tetra-decanoyl-ACP <-> fa4coa + ACP in the cytosol. 12-methyl-tetra-decanoyl-ACP:[acyl-carrier-protein] transferase (EC 2.3.1.0), encoded by 148814_._5_._peg_._1187.
- CoA + 2 H+ + 12-methyl-tridecanoyl-ACP <-> fa1coa + ACP in the cytosol. 12-methyl-tridecanoyl-ACP:[acyl-carrier-protein] transferase (EC 2.3.1.0), encoded by 148814_._5_._peg_._1187.
- CoA + 2 H+ + 15-methyl-hexa-decanoyl-ACP <-> fa11coa + ACP in the cytosol. 15-methyl-hexa-decanoyl-ACP:[acyl-carrier-protein] transferase (EC 2.3.1.0), encoded by 148814_._5_._peg_._1187.
- CoA + 2 H+ + 14-methyl-pentadecanoyl-ACP <-> fa6coa + ACP in the cytosol. 14-methyl-pentadecanoyl-ACP:[acyl-carrier-protein] transferase (EC 2.3.1.0), encoded by 148814_._5_._peg_._1187.
- Isovaleryl-CoA + ACP <-> CoA + H+ + isovaleryl-ACP in the cytosol. 3-methylbutanoyl-CoA:[acyl-carrier-protein] transferase (EC 2.3.1.0), encoded by 148814_._5_._peg_._1187.
- Malonyl-acyl-carrierprotein- + isovaleryl-ACP -> CO2 + ACP + 5-methyl-3-oxo-hexanoyl-ACP in the cytosol. 3-methylbutanoyl-ACP:malonyl-[acyl-carrier-protein] C-acyltransferase (decarboxylating) (EC 2.3.1.0), encoded by 148814_._5_._peg_._1185 and 148814_._5_._peg_._1197.
- NADPH + H+ + 5-methyl-3-oxo-hexanoyl-ACP -> NADP + 5-methyl-3-hydroxy-hexanoyl-ACP in the cytosol. 5-methyl-3-oxo-hexanoyl-ACP:NADP+ oxidoreductase (EC 1.1.1.0), no gene assigned.
- 5-methyl-3-hydroxy-hexanoyl-ACP -> H2O + 5-methyl-trans-hex-2-enoyl-ACP in the cytosol. 5-methyl-3-hydroxy-hexanoyl-ACP hydro-lyase (EC 4.2.1.0), no gene assigned.
- NADH + H+ + 5-methyl-trans-hex-2-enoyl-ACP -> NAD + 5-methyl-hexanoyl-ACP in the cytosol. 5-methyl-trans-hex-2-enoyl-ACP:NAD+ oxidoreductase (A-specific) (EC 1.3.1.0), encoded by 148814_._5_._peg_._1194.
- Malonyl-acyl-carrierprotein- + 5-methyl-hexanoyl-ACP -> CO2 + ACP + 7-methyl-3-oxo-octanoyl-ACP in the cytosol. 5-methyl-hexanoyl-ACP:malonyl-[acyl-carrier-protein] C-acyltransferase (decarboxylating) (EC 2.3.1.0), encoded by 148814_._5_._peg_._1185 and 148814_._5_._peg_._1197.
- NADPH + H+ + 7-methyl-3-oxo-octanoyl-ACP -> NADP + 7-methyl-3-hydroxy-octanoyl-ACP in the cytosol. 7-methyl-3-oxo-octanoyl-ACP:NADP+ oxidoreductase (EC 1.1.1.0), no gene assigned.
- 7-methyl-3-hydroxy-octanoyl-ACP -> H2O + 7-methyl-trans-oct-2-enoyl-ACP in the cytosol. 7-methyl-3-hydroxy-octanoyl-ACP hydro-lyase (EC 4.2.1.0), no gene assigned.
- NADH + H+ + 7-methyl-trans-oct-2-enoyl-ACP -> NAD + 7-methyl-octanoyl-ACP in the cytosol. 7-methyl-trans-oct-2-enoyl-ACP:NAD+ oxidoreductase (A-specific) (EC 1.3.1.0), encoded by 148814_._5_._peg_._1194.
- Malonyl-acyl-carrierprotein- + 7-methyl-octanoyl-ACP -> CO2 + ACP + 9-methyl-3-oxo-decanoyl-ACP in the cytosol. 7-methyl-octanoyl-ACP:malonyl-[acyl-carrier-protein] C-acyltransferase (decarboxylating) (EC 2.3.1.0), encoded by 148814_._5_._peg_._1185 and 148814_._5_._peg_._1197.
- NADPH + H+ + 9-methyl-3-oxo-decanoyl-ACP -> NADP + 9-methyl-3-hydroxy-decanoyl-ACP in the cytosol. 9-methyl-3-oxo-decanoyl-ACP:NADP+ oxidoreductase (EC 1.1.1.0), no gene assigned.
- 9-methyl-3-hydroxy-decanoyl-ACP -> H2O + 9-methyl-trans-dec-2-enoyl-ACP in the cytosol. 9-methyl-3-hydroxy-decanoyl-ACP hydro-lyase (EC 4.2.1.0), no gene assigned.
- NADH + H+ + 9-methyl-trans-dec-2-enoyl-ACP -> NAD + 9-methyl-decanoyl-ACP in the cytosol. 9-methyl-trans-dec-2-enoyl-ACP:NAD+ oxidoreductase (A-specific) (EC 1.3.1.0), encoded by 148814_._5_._peg_._1194.
- Malonyl-acyl-carrierprotein- + 9-methyl-decanoyl-ACP -> CO2 + ACP + 11-methyl-3-oxo-dodecanoyl-ACP in the cytosol. 9-methyl-decanoyl-ACP:malonyl-[acyl-carrier-protein] C-acyltransferase (decarboxylating) (EC 2.3.1.0), encoded by 148814_._5_._peg_._1185 and 148814_._5_._peg_._1197.
- NADPH + H+ + 11-methyl-3-oxo-dodecanoyl-ACP -> NADP + 11-methyl-3-hydroxy-dodecanoyl-ACP in the cytosol. 11-methyl-3-oxo-dodecanoyl-ACP:NADP+ oxidoreductase (EC 1.1.1.0), no gene assigned.
- 11-methyl-3-hydroxy-dodecanoyl-ACP -> H2O + 11-methyl-trans-dodec-2-enoyl-ACP in the cytosol. 11-methyl-3-hydroxy-dodecanoyl-ACP hydro-lyase (EC 4.2.1.0), no gene assigned.
- NADH + H+ + 11-methyl-trans-dodec-2-enoyl-ACP -> NAD + 11-methyl-dodecanoyl-ACP in the cytosol. 11-methyl-trans-dodec-2-enoyl-ACP:NAD+ oxidoreductase (A-specific) (EC 1.3.1.0), encoded by 148814_._5_._peg_._1194.
- Malonyl-acyl-carrierprotein- + 11-methyl-dodecanoyl-ACP -> CO2 + ACP + 13-methyl-3-oxo-tetra-decanoyl-ACP in the cytosol. 11-methyl-dodecanoyl-ACP:malonyl-[acyl-carrier-protein] C-acyltransferase (decarboxylating) (EC 2.3.1.0), encoded by 148814_._5_._peg_._1185 and 148814_._5_._peg_._1197.
- NADPH + H+ + 13-methyl-3-oxo-tetra-decanoyl-ACP -> NADP + 13-methyl-3-hydroxy-tetra-decanoyl-ACP in the cytosol. 13-methyl-3-oxo-tetra-decanoyl-ACP:NADP+ oxidoreductase (EC 1.1.1.0), no gene assigned.
- 13-methyl-3-hydroxy-tetra-decanoyl-ACP -> H2O + 13-methyl-trans-tetra-dec-2-enoyl-ACP in the cytosol. 13-methyl-3-hydroxy-tetra-decanoyl-ACP hydro-lyase (EC 4.2.1.0), no gene assigned.
- NADH + H+ + 13-methyl-trans-tetra-dec-2-enoyl-ACP -> NAD + 13-methyl-tetra-decanoyl-ACP in the cytosol. 13-methyl-trans-tetra-dec-2-enoyl-ACP:NAD+ oxidoreductase (A-specific) (EC 1.3.1.0), encoded by 148814_._5_._peg_._1194.
- Malonyl-acyl-carrierprotein- + 13-methyl-tetra-decanoyl-ACP -> CO2 + ACP + 15-methyl-3-oxo-hexa-decanoyl-ACP in the cytosol. 13-methyl-tetra-decanoyl-ACP:malonyl-[acyl-carrier-protein] C-acyltransferase (decarboxylating) (EC 2.3.1.0), encoded by 148814_._5_._peg_._1185 and 148814_._5_._peg_._1197.
- NADPH + H+ + 15-methyl-3-oxo-hexa-decanoyl-ACP -> NADP + 15-methyl-3-hydroxy-hexa-decanoyl-ACP in the cytosol. 15-methyl-3-oxo-hexa-decanoyl-ACP:NADP+ oxidoreductase (EC 1.1.1.0), no gene assigned.
- 15-methyl-3-hydroxy-hexa-decanoyl-ACP -> H2O + 15-methyl-trans-hexa-dec-2-enoyl-ACP in the cytosol. 15-methyl-3-hydroxy-hexa-decanoyl-ACP hydro-lyase (EC 4.2.1.0), no gene assigned.
- NADH + H+ + 15-methyl-trans-hexa-dec-2-enoyl-ACP -> NAD + 15-methyl-hexa-decanoyl-ACP in the cytosol. 15-methyl-trans-hexa-dec-2-enoyl-ACP:NAD+ oxidoreductase (A-specific) (EC 1.3.1.0), encoded by 148814_._5_._peg_._1194.
- NADPH + H+ + 4-methyl-3-oxo-hexanoyl-ACP -> NADP + 4-methyl-3-hydroxy-hexanoyl-ACP in the cytosol. 4-methyl-3-oxo-hexanoyl-ACP:NADP+ oxidoreductase (EC 1.1.1.0), no gene assigned.